# Metabolic pathways - Aristolochia californica (part 7 of 8)
KEGG pathway acak01100
Organism: Aristolochia californica (Eukaryotes > Plants > other Core angiosperms > Birthwort family)
The steps and any description are KEGG's general ones. This genome's genes are matched to them by orthology.
Only part of this genome's gene assignments is listed here.

[Further reactions]
* D-Glucuronolactone <=> D-Glucarate. D-Glucuronolactone + NAD+ + 2 H2O <=> D-Glucarate + NADH + H+ (R02957, EC 1.2.1.3). Catalysed by aldehyde dehydrogenase (NAD+): 137940371, 137958842; aldehyde dehydrogenase family 7 member A1: 137960103.
* (GlcNAc)4 (Man)3 (Asn)1 <=> (GlcNAc)4 (Man)3 (Xyl)1 (Asn)1. UDP-D-xylose + G00015 <=> UDP + G00179 (R06016, EC 2.4.2.38). Catalysed by glycoprotein 2-beta-D-xylosyltransferase: 137940270.
* Indole-3-acetaldehyde <=> Indole-3-acetate. Indole-3-acetaldehyde + NAD+ + H2O <=> Indole-3-acetate + NADH + H+ (R02678, EC 1.2.1.3). Catalysed by aldehyde dehydrogenase (NAD+): 137940371, 137958842; aldehyde dehydrogenase family 7 member A1: 137960103.
* 3,4-Dihydroxy-L-phenylalanine <=> L-Tyrosine. Oxygen + 2 L-Tyrosine <=> 2 3,4-Dihydroxy-L-phenylalanine (R00031, EC 1.10.3.1). Catalysed by polyphenol oxidase: 137943162, 137951246, 137952669.
* 3,4-Dihydroxy-L-phenylalanine <=> Dopaquinone. Oxygen + 2 3,4-Dihydroxy-L-phenylalanine <=> 2 Dopaquinone + 2 H2O (R00045, EC 1.10.3.1). Catalysed by polyphenol oxidase: 137943162, 137951246, 137952669.
* Nicotinate D-ribonucleotide <=> Nicotinate. Nicotinate D-ribonucleotide + Diphosphate + ADP + Orthophosphate <=> Nicotinate + 5-Phospho-alpha-D-ribose 1-diphosphate + ATP + H2O + H+ (R01724, EC 6.3.4.21). Catalysed by nicotinate phosphoribosyltransferase: 137955830.
* Nicotinate D-ribonucleotide <=> Nicotinate D-ribonucleoside. Nicotinate D-ribonucleotide + H2O <=> Nicotinate D-ribonucleoside + Orthophosphate (R03346, EC 3.1.3.5). Catalysed by 5'/3'-nucleotidase: 137946024.
* Nicotinate D-ribonucleoside <=> Nicotinate. Nicotinate D-ribonucleoside + H2O <=> Nicotinate + D-Ribose (R10046, EC 3.2.2.3). Catalysed by uridine nucleosidase: 137946084, 137956643, 137958908.
* NAD+ <=> Nicotinamide. NAD+ + Histone N6-acetyl-L-lysine + H2O <=> Nicotinamide + Histone-L-lysine + O-Acetyl-ADP-ribose + H+ (R10633, EC 2.3.1.286). Catalysed by NAD-dependent protein deacetylase/lipoamidase sirtuin 4: 137945930.
* NAD+ <=> Nicotinamide. NAD+ + Protein N6-acetyl-L-lysine + H2O <=> Nicotinamide + Protein lysine + O-Acetyl-ADP-ribose + H+ (R10634, EC 2.3.1.286). Catalysed by NAD-dependent protein deacetylase/lipoamidase sirtuin 4: 137945930.
* dGDP <=> dGTP. dGTP + Pyruvate <=> dGDP + Phosphoenolpyruvate (R01858, EC 2.7.1.40). Catalysed by pyruvate kinase: 137934722.
* dCDP <=> dCMP. ATP + dCMP <=> ADP + dCDP (R01665, EC 2.7.4.14). Catalysed by UMP-CMP kinase: 137934846, 137948115, 137962820.
* dCDP <=> dCMP. dCDP + H2O <=> dCMP + Orthophosphate (R01667, EC 3.6.1.12). Catalysed by dCTP diphosphatase: 137962993, 137963819.
* Links Enzyme N6-(lipoyl)lysine + 4-Methyl-2-oxopentanoate and [Dihydrolipoyllysine-residue (2-methylpropanoyl)transferase] S-(3-methylbutanoyl)dihydrolipoyllysine. 4-Methyl-2-oxopentanoate + Enzyme N6-(lipoyl)lysine <=> [Dihydrolipoyllysine-residue (2-methylpropanoyl)transferase] S-(3-methylbutanoyl)dihydrolipoyllysine + CO2 (R01702, EC 1.2.4.4). Catalysed by 2-oxoisovalerate dehydrogenase E1 component subunit alpha: 137945453; 2-oxoisovalerate dehydrogenase E1 component subunit beta: 137934413.
* 5alpha-Campestan-3-one <=> Campest-4-en-3-one. Campest-4-en-3-one + NADPH + H+ <=> 5alpha-Campestan-3-one + NADP+ (R07429, EC 1.3.1.22). Catalysed by steroid 5-alpha-reductase: 137965986.
* 1,4-beta-D-Mannan <=> D-Mannose. 1,4-beta-D-Mannan + (n-1) H2O <=> n D-Mannose (R01332, EC 3.2.1.78). Catalysed by mannan endo-1,4-beta-mannosidase: 137936412, 137938195, 137965771.
* GDP-mannose <=> GDP-L-gulose (R07672, EC 5.1.3.18). Catalysed by GDP-D-mannose 3', 5'-epimerase: 137948586.
* GDP-L-gulose <=> GDP-L-galactose (R07673, EC 5.1.3.-). Catalysed by GDP-D-mannose 3', 5'-epimerase: 137948586.
* Ascorbate <=> Monodehydroascorbate. NAD+ + 2 Ascorbate <=> NADH + 2 Monodehydroascorbate + H+ (R00095, EC 1.6.5.4). Catalysed by monodehydroascorbate reductase (NADH): 137941451.
* Ascorbate <=> Dehydroascorbate. Ascorbate + Hydrogen peroxide <=> Dehydroascorbate + 2 H2O (R00644, EC 1.11.1.11). Catalysed by L-ascorbate peroxidase: 137938665, 137950864.
* Ascorbate <=> Monodehydroascorbate. 2 Ascorbate + Hydrogen peroxide <=> 2 Monodehydroascorbate + 2 H2O (R09540, EC 1.11.1.11). Catalysed by L-ascorbate peroxidase: 137938665, 137950864.
* Formate <=> CO2. Formate + NAD+ <=> H+ + CO2 + NADH (R00519, EC 1.17.1.9). Catalysed by formate dehydrogenase: 137937051.
* Oxalate <=> Oxalyl-CoA. ATP + Oxalate + CoA <=> AMP + Diphosphate + Oxalyl-CoA (R01558, EC 6.2.1.8). Catalysed by oxalate---CoA ligase: 137942706.
* Indole <=> L-Tryptophan. L-Serine + Indole <=> L-Tryptophan + H2O (R00674, EC 4.2.1.20). Catalysed by tryptophan synthase beta chain: 137940002.
* Pyridoxal phosphate <=> Pyridoxamine phosphate. Pyridoxamine phosphate + H2O + Oxygen <=> Pyridoxal phosphate + Ammonia + Hydrogen peroxide (R00277, EC 1.4.3.5). Catalysed by pyridoxamine 5'-phosphate oxidase: 137948893.
* Pyridoxamine phosphate <=> Pyridoxamine. ATP + Pyridoxamine <=> ADP + Pyridoxamine phosphate (R02493, EC 2.7.1.35). Catalysed by pyridoxine kinase: 137941438.
* Pyridoxamine phosphate <=> Pyridoxamine. Pyridoxamine + Orthophosphate <=> Pyridoxamine phosphate + H2O (R02494, EC 3.1.3.74). Catalysed by pyridoxal phosphate phosphatase PHOSPHO2: 137945802.
* D-Gluconic acid <=> 6-Phospho-D-gluconate. ATP + D-Gluconic acid <=> ADP + 6-Phospho-D-gluconate (R01737, EC 2.7.1.12). Catalysed by gluconokinase: 137934403.
* O-Phospho-L-serine <=> L-Cysteine. O-Phospho-L-serine + Hydrogen sulfide <=> L-Cysteine + Orthophosphate (R07274, EC 2.5.1.47). Catalysed by cysteine synthase: 137967081, 137967099, 137967143.
* N-Formyl-4-amino-5-aminomethyl-2-methylpyrimidine <=> 4-Amino-5-aminomethyl-2-methylpyrimidine. N-Formyl-4-amino-5-aminomethyl-2-methylpyrimidine + H2O <=> 4-Amino-5-aminomethyl-2-methylpyrimidine + Formate (R11313, EC 3.5.1.-). Catalysed by formylaminopyrimidine deformylase / aminopyrimidine aminohydrolase: 137956921.
* 4-Amino-5-aminomethyl-2-methylpyrimidine <=> 4-Amino-5-hydroxymethyl-2-methylpyrimidine. 4-Amino-5-aminomethyl-2-methylpyrimidine + H2O <=> 4-Amino-5-hydroxymethyl-2-methylpyrimidine + Ammonia (R09993, EC 3.5.99.-). Catalysed by formylaminopyrimidine deformylase / aminopyrimidine aminohydrolase: 137956921.
* Androstenedione <=> 5alpha-Androstane-3,17-dione. 5alpha-Androstane-3,17-dione + NADP+ <=> Androstenedione + NADPH + H+ (R10242, EC 1.3.1.22). Catalysed by 3-oxo-5-alpha-steroid 4-dehydrogenase 3 / polyprenol reductase: 137934525.
* Estrone <=> Estradiol-17beta. Estradiol-17beta + NAD+ <=> Estrone + NADH + H+ (R02352, EC 1.1.1.62). Catalysed by 17beta-estradiol 17-dehydrogenase / very-long-chain 3-oxoacyl-CoA reductase: 137953347.
* Estriol <=> 16alpha-Hydroxyestrone. Estriol + NAD+ <=> 16alpha-Hydroxyestrone + NADH + H+ (R04681, EC 1.1.1.62). Catalysed by 17beta-estradiol 17-dehydrogenase / very-long-chain 3-oxoacyl-CoA reductase: 137953347.
* Estriol <=> 16alpha-Hydroxyestrone. Estriol + NADP+ <=> 16alpha-Hydroxyestrone + NADPH + H+ (R04682, EC 1.1.1.62). Catalysed by 17beta-estradiol 17-dehydrogenase / very-long-chain 3-oxoacyl-CoA reductase: 137953347.
* Estrone <=> Estradiol-17beta. Estradiol-17beta + NADP+ <=> Estrone + NADPH + H+ (R02353, EC 1.1.1.62). Catalysed by 17beta-estradiol 17-dehydrogenase / very-long-chain 3-oxoacyl-CoA reductase: 137953347.
* Thymidine <=> dTMP. ATP + Thymidine <=> ADP + dTMP (R01567, EC 2.7.1.21). Catalysed by thymidine kinase: 137965923.
* dTMP <=> dTDP. dTDP + H2O <=> dTMP + Orthophosphate (R02092, EC 3.6.1.5). Catalysed by apyrase: 137958600.
* dTDP <=> dTTP. dTTP + H2O <=> dTDP + Orthophosphate (R02095, EC 3.6.1.5). Catalysed by apyrase: 137958600.
* Thymidine <=> dTMP. dTMP + H2O <=> Thymidine + Orthophosphate (R01569, EC 3.1.3.5). Catalysed by 5'/3'-nucleotidase: 137946024.
* 8-Amino-7-oxononanoate <=> 7,8-Diaminononanoate. Spermidine + 8-Amino-7-oxononanoate <=> N-(3-Aminopropyl)-4-aminobutanal + 7,8-Diaminononanoate (R13517, EC 2.6.1.127). Catalysed by bifunctional dethiobiotin synthetase / spermidine---8-amino-7-oxononanoate transaminase: 137950149.
* 7,8-Diaminononanoate <=> 8-Amino-7-(carboxyamino)nonanoate. 7,8-Diaminononanoate + CO2 <=> 8-Amino-7-(carboxyamino)nonanoate (R12933, EC 6.3.3.3). Catalysed by bifunctional dethiobiotin synthetase / spermidine---8-amino-7-oxononanoate transaminase: 137950149.
* Biotin <=> Biotinyl-5'-AMP. ATP + Biotin <=> Diphosphate + Biotinyl-5'-AMP (R01074, EC 6.3.4.10, 6.3.4.11, 6.3.4.15, 6.3.4.9). Catalysed by biotin---protein ligase: 137938761.
* Biotinyl-5'-AMP <=> Holo-[carboxylase]. Biotinyl-5'-AMP + Apo-[carboxylase] <=> AMP + Holo-[carboxylase] (R05145, EC 6.3.4.10, 6.3.4.11, 6.3.4.15, 6.3.4.9). Catalysed by biotin---protein ligase: 137938761.
* Allantoate <=> (S)-Ureidoglycine. Allantoate + H2O <=> (S)-Ureidoglycine + Ammonia + CO2 (R02423, EC 3.5.3.9). Catalysed by allantoate deiminase: 137953359.
* (S)-Ureidoglycine <=> (S)-Ureidoglycolate. (S)-Ureidoglycine + H2O <=> (S)-Ureidoglycolate + Ammonia (R05554, EC 3.5.3.26). Catalysed by (S)-ureidoglycine aminohydrolase: 137948570.
* (S)-Ureidoglycolate <=> Ammonia + Glyoxylate. (S)-Ureidoglycolate + H2O <=> Glyoxylate + 2 Ammonia + CO2 (R00469, EC 3.5.1.116). Catalysed by ureidoglycolate amidohydrolase: 137933905.
* Urea <=> HCO3-. Urea + 2 H2O <=> HCO3- + 2 Ammonia (R13420, EC 3.5.1.5). Catalysed by urease: 137958022.
* HCO3- <=> CO2. HCO3- + H+ <=> CO2 + H2O (R10092, EC 4.2.1.1). Catalysed by carbonic anhydrase: 137944230, 137944268.
* ADP-glucose <=> D-Glucose 1-phosphate. ADP-glucose + H2O <=> AMP + D-Glucose 1-phosphate (R00951, EC 3.6.1.21). Catalysed by ADP-sugar diphosphatase: 137934357.
* Starch <=> Dextrin. Starch <=> Dextrin + Maltose (R02112, EC 3.2.1.1, 3.2.1.2). Catalysed by alpha-amylase: 137934056, 137944279; beta-amylase: 137965607.
* Maltodextrin <=> Maltose. Maltodextrin + H2O <=> Maltose (R11262, EC 3.2.1.1, 3.2.1.2). Catalysed by alpha-amylase: 137934056, 137944279; beta-amylase: 137965607.
* Maltose <=> D-Glucose. Maltose + H2O <=> 2 D-Glucose (R00028, EC 3.2.1.20). Catalysed by alpha-glucosidase: 137952248.
* O-Acetyl-L-serine <=> S-Sulfo-L-cysteine. O-Acetyl-L-serine + Thiosulfate <=> S-Sulfo-L-cysteine + Acetate (R03132, EC 2.5.1.144). Catalysed by S-sulfo-L-cysteine synthase (O-acetyl-L-serine-dependent): 137958727.
* Naringenin <=> Naringenin 7-O-beta-D-glucoside. Naringenin 7-O-beta-D-glucoside + H2O <=> Naringenin + beta-D-Glucose (R13081, EC 3.2.1.21). Catalysed by beta-glucosidase: 137960607, 137963211; beta-glucosidase: 137935963, 137948325, 137955117, 137955876, 137963092.
* Apigenin <=> Luteolin. Apigenin + [Reduced NADPH---hemoprotein reductase] + Oxygen <=> Luteolin + [Oxidized NADPH---hemoprotein reductase] + H2O (R06537, EC 1.14.14.82). Catalysed by flavonoid 3'-monooxygenase: 137952231.
* Tyramine <=> 4-Hydroxyphenylacetaldehyde. Tyramine + H2O + Oxygen <=> 4-Hydroxyphenylacetaldehyde + Ammonia + Hydrogen peroxide (R02382, EC 1.4.3.21). Catalysed by primary-amine oxidase: 137946832, 137948295, 137954502, 137967107.
* Very-long-chain acyl-CoA <=> Very-long-chain trans-2,3-dehydroacyl-CoA. Very-long-chain acyl-CoA + NADP+ <=> Very-long-chain trans-2,3-dehydroacyl-CoA + NADPH + H+ (R10828, EC 1.3.1.93). Catalysed by very-long-chain enoyl-CoA reductase: 137940959.
* 1,3-Diaminopropane <=> 3-Aminopropanal. 1,3-Diaminopropane + Oxygen + H2O <=> 3-Aminopropanal + Ammonia + Hydrogen peroxide (R03139, EC 1.4.3.21). Catalysed by primary-amine oxidase: 137946832, 137948295, 137954502, 137967107.
* (S)-4-Hydroxymandelonitrile <=> Dhurrin. Dhurrin + H2O <=> (S)-4-Hydroxymandelonitrile + beta-D-Glucose (R10035, EC 3.2.1.21). Catalysed by beta-glucosidase: 137940224, 137940452, 137943885, 137945371, 137950929, 137956327, 137962033; beta-glucosidase: 137960607, 137963211; beta-glucosidase: 137935963, 137948325, 137955117, 137955876, 137963092.
* Sphinganine 1-phosphate <=> Ethanolamine phosphate. Sphinganine 1-phosphate <=> Ethanolamine phosphate + Hexadecanal (R02464, EC 4.1.2.27). Catalysed by sphinganine-1-phosphate aldolase: 137952606.
* Sphinganine <=> Dihydroceramide. Dihydroceramide + H2O <=> Fatty acid + Sphinganine (R06518, EC 3.5.1.23). Catalysed by dihydroceramidase: 137958671; neutral ceramidase: 137966172.
* Phytosphingosine <=> Phytoceramide. Phytoceramide + H2O <=> Fatty acid + Phytosphingosine (R06528, EC 3.5.1.23). Catalysed by neutral ceramidase: 137966172.
* N-Acylsphingosine <=> Ceramide 1-phosphate. ATP + N-Acylsphingosine <=> ADP + Ceramide 1-phosphate (R01495, EC 2.7.1.138). Catalysed by ceramide kinase: 137934449.
* N-Acylsphingosine <=> Glucosylceramide. Glucosylceramide + H2O <=> D-Glucose + N-Acylsphingosine (R01498, EC 3.2.1.45). Catalysed by non-lysosomal glucosylceramidase: 137945496, 137949997.
* S-(Hydroxymethyl)glutathione <=> S-Formylglutathione. S-(Hydroxymethyl)glutathione + NAD+ <=> S-Formylglutathione + NADH + H+ (R06983, EC 1.1.1.284). Catalysed by S-(hydroxymethyl)glutathione dehydrogenase / alcohol dehydrogenase: 137941030.
* S-Formylglutathione <=> Formate. S-Formylglutathione + H2O <=> Formate + Glutathione (R00527, EC 3.1.2.12). Catalysed by S-formylglutathione hydrolase: 137956173.
* (GlcNAc)2 (Man)5 (Asn)1 <=> (GlcNAc)3 (Man)5 (Asn)1. UDP-N-acetyl-D-glucosamine + G00012 <=> UDP + G00013 (R05983, EC 2.4.1.101). Catalysed by alpha-1,3-mannosyl-glycoprotein beta-1,2-N-acetylglucosaminyltransferase: 137938912.
* D-Galacturonate <=> 1-Phospho-alpha-D-galacturonate. ATP + D-Galacturonate <=> ADP + 1-Phospho-alpha-D-galacturonate (R01980, EC 2.7.1.44). Catalysed by galacturonokinase: 137941212.
* Molybdoenzyme molybdenum cofactor <=> Thio-molybdenum cofactor. Molybdoenzyme molybdenum cofactor + L-Cysteine + Reduced acceptor + H+ <=> Thio-molybdenum cofactor + L-Alanine + H2O + Acceptor (R11583, EC 2.8.1.9). Catalysed by molybdenum cofactor sulfurtransferase: 137951793.
* Dopamine <=> 3,4-Dihydroxyphenylacetaldehyde. Dopamine + H2O + Oxygen <=> 3,4-Dihydroxyphenylacetaldehyde + Ammonia + Hydrogen peroxide (R04300, EC 1.4.3.21). Catalysed by primary-amine oxidase: 137946832, 137948295, 137954502, 137967107.
* gamma-L-Glutamyl-L-cysteine <=> 5-Oxoproline + L-Cysteine (R02743, EC 4.3.2.9). Catalysed by gamma-glutamylcyclotransferase, plant: 137936780.
* 5-Oxoproline <=> L-Glutamate. ATP + 5-Oxoproline + 2 H2O <=> ADP + Orthophosphate + L-Glutamate (R00251, EC 3.5.2.9). Catalysed by 5-oxoprolinase (ATP-hydrolysing): 137934514.
* D-Tagatose 6-phosphate <=> D-Tagatose 1,6-bisphosphate. D-Tagatose 6-phosphate + ATP <=> D-Tagatose 1,6-bisphosphate + ADP (R03236, EC 2.7.1.11). Catalysed by 6-phosphofructokinase 1: 137937479, 137941426, 137947935, 137950023.
* D-Tagatose 6-phosphate <=> D-Tagatose 1,6-bisphosphate. CTP + D-Tagatose 6-phosphate <=> CDP + D-Tagatose 1,6-bisphosphate (R03237, EC 2.7.1.11). Catalysed by 6-phosphofructokinase 1: 137937479, 137941426, 137947935, 137950023.
* D-Tagatose 6-phosphate <=> D-Tagatose 1,6-bisphosphate. UTP + D-Tagatose 6-phosphate <=> UDP + D-Tagatose 1,6-bisphosphate (R03238, EC 2.7.1.11). Catalysed by 6-phosphofructokinase 1: 137937479, 137941426, 137947935, 137950023.
* D-Tagatose 6-phosphate <=> D-Tagatose 1,6-bisphosphate. ITP + D-Tagatose 6-phosphate <=> IDP + D-Tagatose 1,6-bisphosphate (R03239, EC 2.7.1.11). Catalysed by 6-phosphofructokinase 1: 137937479, 137941426, 137947935, 137950023.
* 1D-myo-Inositol 1,4-bisphosphate <=> myo-Inositol 4-phosphate. 1D-myo-Inositol 1,4-bisphosphate + H2O <=> myo-Inositol 4-phosphate + Orthophosphate (R03393, EC 3.1.3.57). Catalysed by 3'(2'), 5'-bisphosphate nucleotidase / inositol polyphosphate 1-phosphatase: 137958758.
* myo-Inositol 4-phosphate <=> myo-Inositol. myo-Inositol 4-phosphate + H2O <=> myo-Inositol + Orthophosphate (R01186, EC 3.1.3.25). Catalysed by myo-inositol-1(or 4)-monophosphatase: 137953705; inositol-phosphate phosphatase / L-galactose 1-phosphate phosphatase: 137940292; inositol-phosphate phosphatase / L-galactose 1-phosphate phosphatase / histidinol-phosphatase: 137941116.
* D-myo-Inositol 1,4,5-trisphosphate <=> 1D-myo-Inositol 1,3,4,5-tetrakisphosphate. 1D-myo-Inositol 1,3,4,5-tetrakisphosphate + H2O <=> D-myo-Inositol 1,4,5-trisphosphate + Orthophosphate (R03434, EC 3.1.3.62). Catalysed by multiple inositol-polyphosphate phosphatase / 2,3-bisphosphoglycerate 3-phosphatase: 137940701.
* 1D-myo-Inositol 1,3,4,5-tetrakisphosphate <=> 1D-myo-Inositol 1,3,4-trisphosphate. ATP + 1D-myo-Inositol 1,3,4-trisphosphate <=> ADP + 1D-myo-Inositol 1,3,4,5-tetrakisphosphate (R03428, EC 2.7.1.159). Catalysed by inositol-1,3,4-trisphosphate 5/6-kinase: 137946070.
* D-myo-Inositol 1,4,5-trisphosphate <=> 1D-myo-Inositol 1,4,5,6-tetrakisphosphate. ATP + D-myo-Inositol 1,4,5-trisphosphate <=> ADP + 1D-myo-Inositol 1,4,5,6-tetrakisphosphate (R05800, EC 2.7.1.151). Catalysed by inositol-polyphosphate multikinase: 137937689.
* 1D-myo-Inositol 1,4,5,6-tetrakisphosphate <=> 1D-myo-Inositol 1,3,4,5,6-pentakisphosphate. ATP + 1D-myo-Inositol 1,4,5,6-tetrakisphosphate <=> ADP + 1D-myo-Inositol 1,3,4,5,6-pentakisphosphate (R05801, EC 2.7.1.151). Catalysed by inositol-polyphosphate multikinase: 137937689.
* Agmatine <=> N-Carbamoylputrescine. Agmatine + H2O <=> N-Carbamoylputrescine + Ammonia (R01416, EC 3.5.3.12). Catalysed by agmatine deiminase: 137936005.
* N-Carbamoylputrescine <=> Putrescine. N-Carbamoylputrescine + H2O <=> Putrescine + CO2 + Ammonia (R01152, EC 3.5.1.53). Catalysed by N-carbamoylputrescine amidase: 137959700.
* 4-Aminobutyraldehyde <=> 4-Aminobutanoate. 4-Aminobutyraldehyde + NADP+ + H2O <=> 4-Aminobutanoate + NADPH + H+ (R01986, EC 1.2.1.3). Catalysed by aldehyde dehydrogenase (NAD+): 137940371, 137958842; aldehyde dehydrogenase family 7 member A1: 137960103.
* 4-Aminobutyraldehyde <=> 4-Aminobutanoate. 4-Aminobutyraldehyde + NAD+ + H2O <=> 4-Aminobutanoate + NADH + H+ (R02549, EC 1.2.1.3). Catalysed by aldehyde dehydrogenase (NAD+): 137940371, 137958842; aldehyde dehydrogenase family 7 member A1: 137960103.
* N-Methylputrescine <=> 1-Methylpyrrolinium. N-Methylputrescine + Oxygen + H+ <=> 1-Methylpyrrolinium + Hydrogen peroxide + Ammonia (R04027, EC 1.4.3.21). Catalysed by primary-amine oxidase: 137946832, 137948295, 137954502, 137967107.
* Spermidine <=> 1,3-Diaminopropane + 4-Aminobutyraldehyde. Spermidine + Oxygen + H2O <=> 1,3-Diaminopropane + 4-Aminobutyraldehyde + Hydrogen peroxide (R01914, EC 1.5.3.14). Catalysed by polyamine oxidase: 137941757.
* 3,4-Dihydroxymandelaldehyde <=> 3,4-Dihydroxyphenylethyleneglycol. 3,4-Dihydroxyphenylethyleneglycol + NAD+ <=> 3,4-Dihydroxymandelaldehyde + NADH + H+ (R04880, EC 1.1.1.1). Catalysed by S-(hydroxymethyl)glutathione dehydrogenase / alcohol dehydrogenase: 137941030; alcohol dehydrogenase class-P: 137945245.
* L-Glutamate 5-semialdehyde <=> L-Glutamate. L-Glutamate 5-semialdehyde + NAD+ + H2O <=> L-Glutamate + NADH + H+ (R00245, EC 1.2.1.88). Catalysed by 1-pyrroline-5-carboxylate dehydrogenase: 137946004.
* 3'-Phosphoadenylyl sulfate <=> Adenylyl sulfate. 3'-Phosphoadenylyl sulfate + H2O <=> Adenylyl sulfate + Orthophosphate (R00508, EC 3.1.3.7). Catalysed by 3'(2'), 5'-bisphosphate nucleotidase / inositol polyphosphate 1-phosphatase: 137958758.
* alpha-D-Galactose 1-phosphate <=> UDP-alpha-D-galactose. UTP + alpha-D-Galactose 1-phosphate <=> Diphosphate + UDP-alpha-D-galactose (R00502, EC 2.7.7.64). Catalysed by UDP-sugar pyrophosphorylase: 137955660.
* UDP-L-arabinose <=> UDP-L-arabinofuranose (R09009, EC 5.4.99.30). Catalysed by reversibly glycosylated polypeptide / UDP-arabinopyranose mutase: 137951444.
* UDP-D-galacturonate <=> Pectin. n UDP-D-galacturonate <=> n UDP + Pectin (R05191, EC 2.4.1.43). Catalysed by alpha-1,4-galacturonosyltransferase: 137934895, 137935975, 137936070, 137938134, 137938667, 137940321, 137949998, 137962706, 137966156.
* Lactose <=> alpha-D-Glucose + D-Galactose. Lactose + H2O <=> alpha-D-Glucose + D-Galactose (R01678, EC 3.2.1.23). Catalysed by beta-galactosidase: 137945252; beta-galactosidase: 137945521.
* alpha-D-Galactosyl-(1->3)-1D-myo-inositol <=> Raffinose. alpha-D-Galactosyl-(1->3)-1D-myo-inositol + Sucrose <=> myo-Inositol + Raffinose (R02411, EC 2.4.1.82). Catalysed by raffinose synthase: 137935011.
* Raffinose <=> Sucrose. Raffinose + H2O <=> D-Galactose + Sucrose (R01103, EC 3.2.1.22). Catalysed by alpha-galactosidase: 137938969, 137965687.
* Raffinose <=> Melibiose. Raffinose + H2O <=> Melibiose + D-Fructose (R02410, EC 3.2.1.26). Catalysed by beta-fructofuranosidase: 137947932, 137958461.
* Melibiose <=> D-Glucose. Melibiose + H2O <=> D-Galactose + D-Glucose (R01101, EC 3.2.1.22). Catalysed by alpha-galactosidase: 137938969, 137965687.
* Raffinose <=> Stachyose. alpha-D-Galactosyl-(1->3)-1D-myo-inositol + Raffinose <=> myo-Inositol + Stachyose (R03418, EC 2.4.1.67). Catalysed by stachyose synthetase: 137959802.
* Stachyose <=> D-Gal alpha 1->6D-Gal alpha 1->6D-Glucose. Stachyose + H2O <=> D-Gal alpha 1->6D-Gal alpha 1->6D-Glucose + D-Fructose (R03635, EC 3.2.1.26). Catalysed by beta-fructofuranosidase: 137947932, 137958461.
* D-Gal alpha 1->6D-Gal alpha 1->6D-Glucose <=> D-Galactose. D-Gal alpha 1->6D-Gal alpha 1->6D-Glucose + H2O <=> D-Galactose + Melibiose (R05549, EC 3.2.1.22). Catalysed by alpha-galactosidase: 137938969, 137965687.
* Raffinose <=> Stachyose. Stachyose + H2O <=> Raffinose + D-Galactose (R03634, EC 3.2.1.22). Catalysed by alpha-galactosidase: 137938969, 137965687.
* sn-Glycerol 3-phosphate <=> Glycerol. sn-Glycerol 3-phosphate + H2O <=> Glycerol + Orthophosphate (R00841, EC 3.1.3.21). Catalysed by (DL)-glycerol-3-phosphatase: 137946162.
* sn-Glycerol 3-phosphate <=> Glycerone phosphate. sn-Glycerol 3-phosphate + NAD+ <=> Glycerone phosphate + NADH + H+ (R00842, EC 1.1.1.8). Catalysed by glycerol-3-phosphate dehydrogenase (NAD+): 137942480.
* sn-Glycerol 3-phosphate <=> Glycerol. ATP + Glycerol <=> ADP + sn-Glycerol 3-phosphate (R00847, EC 2.7.1.30). Catalysed by glycerol kinase: 137941375.
* 2-Acetyl-1-alkyl-sn-glycero-3-phosphocholine <=> 1-Organyl-2-lyso-sn-glycero-3-phosphocholine. Acetyl-CoA + 1-Organyl-2-lyso-sn-glycero-3-phosphocholine <=> CoA + 2-Acetyl-1-alkyl-sn-glycero-3-phosphocholine (R03437, EC 2.3.1.67). Catalysed by lysophospholipid acyltransferase: 137934524.
* 1-Organyl-2-lyso-sn-glycero-3-phosphocholine <=> 1-Radyl-2-acyl-sn-glycero-3-phosphocholine. 1-Radyl-2-acyl-sn-glycero-3-phosphocholine + H2O <=> 1-Organyl-2-lyso-sn-glycero-3-phosphocholine + Carboxylate (R07387, EC 3.1.1.4). Catalysed by secretory phospholipase A2: 137956325.
* 1,2-Diacyl-sn-glycerol <=> Phosphatidate. ATP + 1,2-Diacyl-sn-glycerol <=> ADP + Phosphatidate (R02240, EC 2.7.1.107). Catalysed by diacylglycerol kinase (ATP): 137945813, 137949861, 137962386, 137965891.
* 1,2-Diacyl-sn-glycerol <=> Triacylglycerol. Phospholipid + 1,2-Diacyl-sn-glycerol <=> Lysophospholipid + Triacylglycerol (R05333, EC 2.3.1.158). Catalysed by phospholipid:diacylglycerol acyltransferase: 137956206, 137958370, 137960122.
* delta-Carotene <=> epsilon-Carotene (R07840, EC 5.5.1.18). Catalysed by lycopene epsilon-cyclase: 137948158.
* Phytic acid <=> 1-Diphosinositol pentakisphosphate. ATP + Phytic acid <=> ADP + 1-Diphosinositol pentakisphosphate (R05799, EC 2.7.4.24). Catalysed by inositol-hexakisphosphate/diphosphoinositol-pentakisphosphate 1-kinase: 137945270, 137949747.
* 5-PP-InsP5 <=> 1D-myo-Inositol 1,5-bis(diphosphate) 2,3,4,6-tetrakisphosphate. ATP + 5-PP-InsP5 <=> ADP + 1D-myo-Inositol 1,5-bis(diphosphate) 2,3,4,6-tetrakisphosphate (R08964, EC 2.7.4.24). Catalysed by inositol-hexakisphosphate/diphosphoinositol-pentakisphosphate 1-kinase: 137945270, 137949747.
* Lactosylceramide <=> Globotriaosylceramide. H2O + Globotriaosylceramide <=> D-Galactose + Lactosylceramide (R05961, EC 3.2.1.22). Catalysed by alpha-galactosidase: 137938969, 137965687.
* GM2 <=> GM1. GM1 + H2O <=> GM2 + D-Galactose (R06010, EC 3.2.1.23). Catalysed by beta-galactosidase: 137945521.
* Pectate <=> D-Galacturonate. Pectate + H2O <=> D-Galacturonate + Pectate (R01982, EC 3.2.1.15, 3.2.1.67). Catalysed by polygalacturonase: 137938548, 137940761, 137944474; galacturan 1,4-alpha-galacturonidase: 137937455, 137940793, 137940794.
* Pectate <=> 4-(4-Deoxy-alpha-D-gluc-4-enuronosyl)-D-galacturonate. Pectate <=> 4-(4-Deoxy-alpha-D-gluc-4-enuronosyl)-D-galacturonate + Pectate (R02361, EC 4.2.2.2). Catalysed by pectate lyase: 137962125.
* Phosphatidylethanolamine <=> Phosphatidate. Phosphatidylethanolamine + H2O <=> Ethanolamine + Phosphatidate (R02051, EC 3.1.4.4). Catalysed by phospholipase D1/2: 137935912, 137938130, 137947788, 137962074; phospholipase D3/4: 137949908.
* CDP-diacylglycerol <=> Phosphatidylglycerophosphate. CDP-diacylglycerol + sn-Glycerol 3-phosphate <=> CMP + Phosphatidylglycerophosphate (R01801, EC 2.7.8.5). Catalysed by CDP-diacylglycerol---glycerol-3-phosphate 3-phosphatidyltransferase: 137966046.
* Phosphatidylglycerophosphate <=> Phosphatidylglycerol. Phosphatidylglycerophosphate + H2O <=> Phosphatidylglycerol + Orthophosphate (R02029, EC 3.1.3.27). Catalysed by phosphatidylglycerophosphatase: 137951346.
* D-Glucose 6-phosphate <=> D-Glucose. ATP + D-Glucose <=> ADP + D-Glucose 6-phosphate (R00299, EC 2.7.1.1). Catalysed by hexokinase: 137936130, 137953470, 137955753.
* D-Glucose 6-phosphate <=> D-Fructose 6-phosphate (R00771, EC 5.3.1.9). Catalysed by glucose-6-phosphate isomerase: 137941661.
* Lactosylceramide <=> Glucosylceramide. Lactosylceramide + H2O <=> Glucosylceramide + D-Galactose (R03355, EC 3.2.1.23). Catalysed by beta-galactosidase: 137945252; beta-galactosidase: 137945521.
* Cys-Gly <=> Glycine + L-Cysteine. Cys-Gly + H2O <=> L-Cysteine + Glycine (R00899, EC 3.4.11.1, 3.4.11.2). Catalysed by leucyl aminopeptidase: 137945447; aminopeptidase N: 137938606.
* (5-L-Glutamyl)-L-amino acid <=> 5-Oxoproline. (5-L-Glutamyl)-L-amino acid <=> 5-Oxoproline + L-Amino acid (R03749, EC 4.3.2.9). Catalysed by gamma-glutamylcyclotransferase, plant: 137936780.
* R-S-Cysteinylglycine <=> S-Substituted L-cysteine. R-S-Cysteinylglycine + H2O <=> S-Substituted L-cysteine + Glycine (R04951, EC 3.4.11.1, 3.4.11.2). Catalysed by leucyl aminopeptidase: 137945447; aminopeptidase N: 137938606.
* Glutathione disulfide <=> Glutathione. Hydrogen peroxide + 2 Glutathione <=> Glutathione disulfide + 2 H2O (R00274, EC 1.11.1.9). Catalysed by glutathione peroxidase: 137957208.
* Glutathione disulfide <=> Glutathione. 2 Glutathione + ROOH <=> Glutathione disulfide + H2O + ROH (R12578, EC 1.11.1.27). Catalysed by peroxiredoxin 6: 137957259.
* Dolichyl diphosphate <=> Dolichyl phosphate. Dolichyl diphosphate + H2O <=> Dolichyl phosphate + Orthophosphate (R01004, EC 3.6.1.43). Catalysed by dolichyldiphosphatase: 137942420, 137966227.
* Pyridoxal <=> Pyridoxal phosphate. Pyridoxal phosphate + H2O <=> Pyridoxal + Orthophosphate (R00173, EC 3.1.3.74). Catalysed by pyridoxal phosphate phosphatase PHOSPHO2: 137945802.
* P1,P3-Bis(5'-adenosyl) triphosphate <=> ADP. P1,P3-Bis(5'-adenosyl) triphosphate + H2O <=> ADP + AMP (R00187, EC 3.6.1.29). Catalysed by bis(5'-adenosyl)-triphosphatase: 137965880.
* L-Asparagine <=> L-Aspartate. L-Asparagine + H2O <=> L-Aspartate + Ammonia (R00485, EC 3.5.1.1). Catalysed by L-asparaginase / beta-aspartyl-peptidase: 137951928, 137953096.
* Formamide <=> Ammonia. Formamide + H2O <=> Formate + Ammonia (R00524, EC 3.5.1.49). Catalysed by formamidase: 137951108.
* ITP <=> IDP. ITP + H2O <=> IDP + Orthophosphate (R00719, EC 3.6.1.5). Catalysed by apyrase: 137958600.
* IDP <=> IMP. IDP + H2O <=> IMP + Orthophosphate (R00961, EC 3.6.1.5). Catalysed by apyrase: 137958600.
* ITP <=> IMP. ITP + H2O <=> IMP + Diphosphate (R00720, EC 3.6.1.66). Catalysed by XTP/dITP diphosphohydrolase: 137962137.
* ITP <=> IDP. ATP + IDP <=> ADP + ITP (R00722, EC 2.7.4.6). Catalysed by nucleoside-diphosphate kinase: 137948265, 137963016.
* Ethanol <=> Acetaldehyde. Ethanol + NADP+ <=> Acetaldehyde + NADPH + H+ (R00746, EC 1.1.1.2). Catalysed by alcohol dehydrogenase (NADP+): 137942052.
* Ethanol <=> Acetaldehyde. Ethanol + NAD+ <=> Acetaldehyde + NADH + H+ (R00754, EC 1.1.1.1). Catalysed by S-(hydroxymethyl)glutathione dehydrogenase / alcohol dehydrogenase: 137941030; alcohol dehydrogenase class-P: 137945245.
* 2-(alpha-Hydroxyethyl)thiamine diphosphate <=> Acetaldehyde. Acetaldehyde + Thiamin diphosphate <=> 2-(alpha-Hydroxyethyl)thiamine diphosphate (R00755, EC 4.1.1.1). Catalysed by pyruvate decarboxylase: 137942455.
* Sucrose 6'-phosphate <=> UDP-glucose. UDP-glucose + D-Fructose 6-phosphate <=> UDP + Sucrose 6'-phosphate (R00766, EC 2.4.1.14). Catalysed by sucrose-phosphate synthase: 137956852.
* Dolichyl phosphate D-mannose <=> GDP-mannose + Dolichyl phosphate. GDP-mannose + Dolichyl phosphate <=> GDP + Dolichyl phosphate D-mannose (R01009, EC 2.4.1.83). Catalysed by dolichol-phosphate mannosyltransferase: 137940197, 137941276; dolichol phosphate-mannose biosynthesis regulatory protein: 137946970.
* D-Ribose <=> D-Ribose 5-phosphate. ATP + D-Ribose <=> ADP + D-Ribose 5-phosphate (R01051, EC 2.7.1.15). Catalysed by ribokinase: 137962359.
* ADP-ribose <=> D-Ribose 5-phosphate. ADP-ribose + H2O <=> AMP + D-Ribose 5-phosphate (R01054, EC 3.6.1.13, 3.6.1.53). Catalysed by manganese-dependent ADP-ribose/CDP-alcohol diphosphatase: 137963911.
* L-Asparagine <=> 3-Cyano-L-alanine. L-Asparagine <=> 3-Cyano-L-alanine + H2O (R01267, EC 3.5.5.4, 4.2.1.65). Catalysed by beta-cyano-L-alanine hydratase/nitrilase: 137959009.
